Transport, extracellular in Mycobacterium abscessus 3A 0119 R
Subsystem of AGORA2 Mycobacterium abscessus 3A 0119 R, a genome-scale metabolic model of Mycobacterium abscessus 3A 0119 R, version 2.01. It holds 135 reactions and 96 genes.
Reactions are grouped by the subsystem they have in other AGORA2 strains.

reaction | equation | compartment | EC | gene rule | PMID
1,2 diacylglycerol transport (extracellular to cytoplasm, n-C18:0) | 1,2-Diacyl-sn-glycerol (dioctadecanoyl, n-C18:0) [extracellular] → 1,2-Diacyl-sn-glycerol (dioctadecanoyl, n-C18:0) [cytoplasm] | several | - | - | -
2-Hydroxyphenylacetate transport in via proton symport reversible | 2-Hydroxyphenylacetate [extracellular] + H+ [extracellular] ⇌ 2-Hydroxyphenylacetate [cytoplasm] + H+ [cytoplasm] | several | - | - | -
Transport of 4-Aminobutyrate  via Proton Symport, Reversible | 4-Aminobutanoate [extracellular] + H+ [extracellular] ⇌ 4-Aminobutanoate [cytoplasm] + H+ [cytoplasm] | several | - | HJ97_RS00765 | -
acetate transporter | Acetate [extracellular] ⇌ Acetate [cytoplasm] | several | - | - | -
Adenosine Transport Cnt3 | Adenosine [extracellular] + H+ [extracellular] ⇌ Adenosine [cytoplasm] + H+ [cytoplasm] | several | - | HJ97_RS02260 | -
Adenosylcobalamin transport via ABC system | Adenosylcobalamin [extracellular] + ATP [cytoplasm] + H2O [cytoplasm] → Adenosylcobalamin [cytoplasm] + ADP [cytoplasm] + H+ [cytoplasm] + phosphate [cytoplasm] | several | - | 1001721.3.559_54.peg | -
L-alanyl-L-aspartate transport via ABC system | L-alanyl-L-aspartate [extracellular] + ATP [cytoplasm] + H2O [cytoplasm] → ADP [cytoplasm] + L-alanyl-L-aspartate [cytoplasm] + H+ [cytoplasm] + phosphate [cytoplasm] | several | - | HJ97_RS21890 or HJ97_RS23655 or HJ97_RS11530 | -
L-alanyl-L-glutamine transport via ABC system | L-alanyl-L-glutamine [extracellular] + ATP [cytoplasm] + H2O [cytoplasm] → ADP [cytoplasm] + L-alanyl-L-glutamine [cytoplasm] + H+ [cytoplasm] + phosphate [cytoplasm] | several | - | HJ97_RS21890 or HJ97_RS23655 or HJ97_RS11530 | -
L-alanyl-L-glutamate transport via ABC system | L-alanyl-L-glutamate [extracellular] + ATP [cytoplasm] + H2O [cytoplasm] → ADP [cytoplasm] + L-alanyl-L-glutamate [cytoplasm] + H+ [cytoplasm] + phosphate [cytoplasm] | several | - | HJ97_RS21890 or HJ97_RS11530 or HJ97_RS23655 | -
L-alanylglycine transport via ABC system | L-alanylglycine [extracellular] + ATP [cytoplasm] + H2O [cytoplasm] → ADP [cytoplasm] + L-alanylglycine [cytoplasm] + H+ [cytoplasm] + phosphate [cytoplasm] | several | - | HJ97_RS21890 or HJ97_RS23655 or HJ97_RS11530 | -
L-alanyl-L-histidine transport via ABC system | L-alanyl-L-histidine [extracellular] + ATP [cytoplasm] + H2O [cytoplasm] → ADP [cytoplasm] + L-alanyl-L-histidine [cytoplasm] + H+ [cytoplasm] + phosphate [cytoplasm] | several | - | HJ97_RS21890 or HJ97_RS23655 or HJ97_RS11530 | -
L-alanyl-L-leucine transport via ABC system | L-alanyl-L-leucine [extracellular] + ATP [cytoplasm] + H2O [cytoplasm] → ADP [cytoplasm] + L-alanyl-L-leucine [cytoplasm] + H+ [cytoplasm] + phosphate [cytoplasm] | several | - | HJ97_RS21890 or HJ97_RS11530 or HJ97_RS23655 | -
Transport of Alanine via Pat4 | L-alanine [extracellular] ⇌ L-alanine [cytoplasm] | several | - | 1001721.3.4118.peg | -
L-alanyl-L-threonine transport via ABC system | L-alanyl-L-threonine [extracellular] + ATP [cytoplasm] + H2O [cytoplasm] → ADP [cytoplasm] + L-alanyl-L-threonine [cytoplasm] + H+ [cytoplasm] + phosphate [cytoplasm] | several | - | HJ97_RS21890 or HJ97_RS11530 or HJ97_RS23655 | -
Allatoin transport in via proton symport | Allantoin [extracellular] + H+ [extracellular] ⇌ Allantoin [cytoplasm] + H+ [cytoplasm] | several | - | HJ97_RS15780 or HJ97_RS11845 or HJ97_RS08530 | -
L-arabinose transport via ABC system | L-arabinose [extracellular] + ATP [cytoplasm] + H2O [cytoplasm] → ADP [cytoplasm] + L-arabinose [cytoplasm] + H+ [cytoplasm] + phosphate [cytoplasm] | several | 3.6.3.17 | unknown genes and HJ97_RS16845 | -
butanesulfonate transport via ABC system | ATP [cytoplasm] + butanesulfonate [extracellular] + H2O [cytoplasm] → ADP [cytoplasm] + butanesulfonate [cytoplasm] + H+ [cytoplasm] + phosphate [cytoplasm] | several | - | HJ97_RS14915 and (HJ97_RS20525 or HJ97_RS14910) and HJ97_RS14905 | -
Benzamide transport via proton symport | Benzamide [extracellular] + H+ [extracellular] ⇌ Benzamide [cytoplasm] + H+ [cytoplasm] | several | - | - | -
beta-glucuronidase reaction product export Benzoate | benzoate [cytoplasm] → benzoate [extracellular] | several | - | - | -
Calcium transport via proton antiport, irreversible | calcium(2+) [extracellular] + H+ [cytoplasm] → calcium(2+) [cytoplasm] + H+ [extracellular] | several | - | - | -
Cob(1)alamin transport via ABC system | ATP [cytoplasm] + Cob(I)alamin [extracellular] + H2O [cytoplasm] → ADP [cytoplasm] + Cob(I)alamin [cytoplasm] + H+ [cytoplasm] + phosphate [cytoplasm] | several | 3.6.3.33 | unknown genes and HJ97_RS22735 and HJ97_RS22730 | -
Cob(II)alamin transport via ABC system | ATP [cytoplasm] + Cob(II)alamin [extracellular] + H2O [cytoplasm] → ADP [cytoplasm] + Cob(II)alamin [cytoplasm] + H+ [cytoplasm] + phosphate [cytoplasm] | several | - | unknown gene and HJ97_RS22730 and HJ97_RS22735 | -
cadmium transport out via ABC system | ATP [cytoplasm] + Cadmium [cytoplasm] + H2O [cytoplasm] → ADP [cytoplasm] + Cadmium [extracellular] + H+ [cytoplasm] + phosphate [cytoplasm] | several | 3.6.3.3, 3.6.3.46 | HJ97_RS23510 or HJ97_RS05235 or HJ97_RS01030 | -
cadmium transport out via antiport, reversible | Cadmium [cytoplasm] + H+ [extracellular] + potassium [extracellular] ⇌ Cadmium [extracellular] + H+ [cytoplasm] + potassium [cytoplasm] | several | - | HJ97_RS13035 or HJ97_RS24985 | -
potassium transport via uniport reversible (facilitated diffusion) | potassium [extracellular] ⇌ potassium [cytoplasm] | several | - | - | -
potassium proton antiporter irreversible | H+ [extracellular] + potassium [cytoplasm] → H+ [cytoplasm] + potassium [extracellular] | several | - | HJ97_RS10660 or HJ97_RS10665 or HJ97_RS01645 | -
H+/K+ Gastric/Non-Gastric P-ATPase And ABC ATPase | ATP [cytoplasm] + H2O [cytoplasm] + potassium [extracellular] → ADP [cytoplasm] + H+ [extracellular] + potassium [cytoplasm] + phosphate [cytoplasm] | several | 3.6.3.10, 3.6.3.12 | HJ97_RS09430 or HJ97_RS09425 or HJ97_RS09435 | -
Zinc transport out via antiport | H+ [extracellular] + potassium [extracellular] + Zinc [cytoplasm] ⇌ H+ [cytoplasm] + potassium [cytoplasm] + Zinc [extracellular] | several | - | HJ97_RS24985 or HJ97_RS13035 | -
zinc transport via ABC system | ATP [cytoplasm] + H2O [cytoplasm] + Zinc [extracellular] → ADP [cytoplasm] + H+ [cytoplasm] + phosphate [cytoplasm] + Zinc [cytoplasm] | several | 3.6.3.5 | HJ97_RS22605 and HJ97_RS22595 and HJ97_RS22600 | -
L-cysteinylglycine transport via ABC system | ATP [cytoplasm] + L-cysteinylglycine [extracellular] + H2O [cytoplasm] → ADP [cytoplasm] + L-cysteinylglycine [cytoplasm] + H+ [cytoplasm] + phosphate [cytoplasm] | several | - | HJ97_RS21890 or HJ97_RS11530 or HJ97_RS23655 | -
CO2 Transporter via Diffusion | CO2 [extracellular] ⇌ CO2 [cytoplasm] | several | - | - | -
cobalt transport in/out via permease (no H+) | Co2+ [cytoplasm] ⇌ Co2+ [extracellular] | several | - | HJ97_RS18995 | -
cytosine transport in via proton symport | cytosine [extracellular] + H+ [extracellular] → cytosine [cytoplasm] + H+ [cytoplasm] | several | - | HJ97_RS08530 or HJ97_RS15780 or HJ97_RS11845 | -
Cytidine Transport in via Proton Symport, Reversible | Cytidine [extracellular] + H+ [extracellular] ⇌ Cytidine [cytoplasm] + H+ [cytoplasm] | several | - | HJ97_RS02260 | -
deoxyadenosine transport in via proton symport reversible | 2-deoxyadenosine [extracellular] + H+ [extracellular] ⇌ 2-deoxyadenosine [cytoplasm] + H+ [cytoplasm] | several | - | HJ97_RS02260 and unknown gene | -
D-Alanine Transport via Proton Symport | D-alanine [extracellular] + H+ [extracellular] ⇌ D-alanine [cytoplasm] + H+ [cytoplasm] | several | - | HJ97_RS05850 or (unknown gene and HJ97_RS05850) | -
deoxycytidine transport in via proton symport reversible | Deoxycytidine [extracellular] + H+ [extracellular] ⇌ Deoxycytidine [cytoplasm] + H+ [cytoplasm] | several | - | HJ97_RS02260 | -
Gemcitabine (2,2-difluorodeoxycytidine) Purine nucleoside ABC transporter | ATP [cytoplasm] + Gemcitabine [extracellular] + H2O [cytoplasm] → ADP [cytoplasm] + Gemcitabine [cytoplasm] + H+ [cytoplasm] + phosphate [cytoplasm] | several | - | - | -
2,2-Difluorodeoxyuridine export | 2,2-Difluorodeoxyuridine [cytoplasm] → 2,2-Difluorodeoxyuridine [extracellular] | several | - | - | -
deoxyguanosine transport in via proton symport | Deoxyguanosine [extracellular] + H+ [extracellular] → Deoxyguanosine [cytoplasm] + H+ [cytoplasm] | several | - | HJ97_RS02260 | -
2,3-dihydroxicinnamic acid transport in via proton symport reversible | 2,3-dihydroxicinnamic acid [extracellular] + H+ [extracellular] ⇌ 2,3-dihydroxicinnamic acid [cytoplasm] + H+ [cytoplasm] | several | - | - | -
3-(2,3-Dihydroxyphenyl)propanoate transport in via proton symport reversible | 3-(2,3-Dihydroxyphenyl)propanoate [extracellular] + H+ [extracellular] ⇌ 3-(2,3-Dihydroxyphenyl)propanoate [cytoplasm] + H+ [cytoplasm] | several | - | - | -
deoxyinosine transport in via proton symport | Deoxyinosine [extracellular] + H+ [extracellular] → Deoxyinosine [cytoplasm] + H+ [cytoplasm] | several | - | HJ97_RS02260 | -
d_Serine transport via proton symport | H+ [extracellular] + D-serine [extracellular] ⇌ H+ [cytoplasm] + D-serine [cytoplasm] | several | - | HJ97_RS05850 | -
deoxyuridine transport in via proton symport | Deoxyuridine [extracellular] + H+ [extracellular] → Deoxyuridine [cytoplasm] + H+ [cytoplasm] | several | - | HJ97_RS02260 | -
Ethanolamine transport in via proton symport | Ethanolamine [extracellular] + H+ [extracellular] → Ethanolamine [cytoplasm] + H+ [cytoplasm] | several | - | HJ97_RS11965 or HJ97_RS06030 | -
ethanesulfonate transport via ABC system | ATP [cytoplasm] + ethanesulfonate [extracellular] + H2O [cytoplasm] → ADP [cytoplasm] + ethanesulfonate [cytoplasm] + H+ [cytoplasm] + phosphate [cytoplasm] | several | - | HJ97_RS14915 and (HJ97_RS14910 or HJ97_RS20525) and HJ97_RS14905 | -
iron (II) transport via ABC system | ATP [cytoplasm] + Fe2+ [extracellular] + H2O [cytoplasm] → ADP [cytoplasm] + Fe2+ [cytoplasm] + H+ [cytoplasm] + phosphate [cytoplasm] | several | - | - | -
iron (III) transport via ABC system | ATP [cytoplasm] + Fe3+ [extracellular] + H2O [cytoplasm] → ADP [cytoplasm] + Fe3+ [cytoplasm] + H+ [cytoplasm] + phosphate [cytoplasm] | several | 3.6.3.30 | - | -
iron III transport | Fe3+ [extracellular] → Fe3+ [cytoplasm] | several | - | HJ97_RS20055 and (HJ97_RS20065 or HJ97_RS20060) | -
iron (III) dicitrate transport via ABC system | ATP [cytoplasm] + 2 Citrate [extracellular] + Fe3+ [extracellular] + H2O [cytoplasm] → ADP [cytoplasm] + 2 Citrate [cytoplasm] + Fe3+ [cytoplasm] + H+ [cytoplasm] + phosphate [cytoplasm] | several | - | HJ97_RS08735 | -
Glycoaldehydye reversible transport | glycolaldehyde [extracellular] ⇌ glycolaldehyde [cytoplasm] | several | - | - | -
D-glucose transport via ABC system | ATP [cytoplasm] + D-glucose [extracellular] + H2O [cytoplasm] → ADP [cytoplasm] + D-glucose [cytoplasm] + H+ [cytoplasm] + phosphate [cytoplasm] | several | 3.6.3.17 | HJ97_RS16845 and unknown genes | -
D-glucose transport in via proton symport | D-glucose [extracellular] + H+ [extracellular] → D-glucose [cytoplasm] + H+ [cytoplasm] | several | - | HJ97_RS22030 or HJ97_RS12975 | -
Glycyl-L-asparagine transport via ABC system | ATP [cytoplasm] + Glycyl-L-asparagine [extracellular] + H2O [cytoplasm] → ADP [cytoplasm] + Glycyl-L-asparagine [cytoplasm] + H+ [cytoplasm] + phosphate [cytoplasm] | several | - | HJ97_RS21890 or HJ97_RS11530 or HJ97_RS23655 | -
Glycyl-L-aspartate transport via ABC system | ATP [cytoplasm] + Glycyl-L-aspartate [extracellular] + H2O [cytoplasm] → ADP [cytoplasm] + Glycyl-L-aspartate [cytoplasm] + H+ [cytoplasm] + phosphate [cytoplasm] | several | - | HJ97_RS21890 or HJ97_RS11530 or HJ97_RS23655 | -
Glycine betaine transport via ABC system | ATP [cytoplasm] + glycine betaine [extracellular] + H2O [cytoplasm] → ADP [cytoplasm] + glycine betaine [cytoplasm] + H+ [cytoplasm] + phosphate [cytoplasm] | several | - | HJ97_RS24440 or HJ97_RS19730 or HJ97_RS24445 or HJ97_RS24450 or HJ97_RS24430 | -
Gly-Cys ABC transporter | ATP [cytoplasm] + Gly-Cys [extracellular] + H2O [cytoplasm] → ADP [cytoplasm] + Gly-Cys [cytoplasm] + H+ [cytoplasm] + phosphate [cytoplasm] | several | - | HJ97_RS21890 or HJ97_RS23655 or HJ97_RS11530 | -
Glycerol Transport via Channel | Glycerol [cytoplasm] ⇌ Glycerol [extracellular] | several | - | HJ97_RS23875 | -
Glycyl-L-glutamine transport via ABC system | ATP [cytoplasm] + Glycyl-L-glutamine [extracellular] + H2O [cytoplasm] → ADP [cytoplasm] + Glycyl-L-glutamine [cytoplasm] + H+ [cytoplasm] + phosphate [cytoplasm] | several | - | HJ97_RS21890 or HJ97_RS23655 or HJ97_RS11530 | -
Glycyl-L-glutamate transport via ABC system | ATP [cytoplasm] + Glycyl-L-glutamate [extracellular] + H2O [cytoplasm] → ADP [cytoplasm] + Glycyl-L-glutamate [cytoplasm] + H+ [cytoplasm] + phosphate [cytoplasm] | several | - | HJ97_RS21890 or HJ97_RS23655 or HJ97_RS11530 | -
Transport of Glycylleucine by the Apical Pept1 Amino Acid Transporters | Glycylleucine [extracellular] + H+ [extracellular] → Glycylleucine [cytoplasm] + H+ [cytoplasm] | several | - | HJ97_RS21890 or HJ97_RS23655 or HJ97_RS11530 | -
Glycyl-L-methionine transport via ABC system | ATP [cytoplasm] + Glycyl-L-methionine [extracellular] + H2O [cytoplasm] → ADP [cytoplasm] + Glycyl-L-methionine [cytoplasm] + H+ [cytoplasm] + phosphate [cytoplasm] | several | - | HJ97_RS21890 or HJ97_RS23655 or HJ97_RS11530 | -
Glycyl-L-phenylalanine transport via ABC system | ATP [cytoplasm] + Glycylphenylalanine [extracellular] + H2O [cytoplasm] → ADP [cytoplasm] + Glycylphenylalanine [cytoplasm] + H+ [cytoplasm] + phosphate [cytoplasm] | several | - | HJ97_RS21890 or HJ97_RS11530 or HJ97_RS23655 | -
Glycyl-L-proline transport via ABC system | ATP [cytoplasm] + Glycylproline [extracellular] + H2O [cytoplasm] → ADP [cytoplasm] + Glycylproline [cytoplasm] + H+ [cytoplasm] + phosphate [cytoplasm] | several | - | HJ97_RS21890 or HJ97_RS23655 or HJ97_RS11530 | -
Glycyl-L-tyrosine transport via ABC system | ATP [cytoplasm] + Glycyl-L-tyrosine [extracellular] + H2O [cytoplasm] → ADP [cytoplasm] + Glycyl-L-tyrosine [cytoplasm] + H+ [cytoplasm] + phosphate [cytoplasm] | several | - | HJ97_RS21890 or HJ97_RS11530 or HJ97_RS23655 | -
Glycine Reversible Transport via Proton Symport | Glycine [extracellular] + H+ [extracellular] ⇌ Glycine [cytoplasm] + H+ [cytoplasm] | several | - | 1001721.3.4118_7.peg | -
Guanosine Transport in via Proton Symport Reversible | Guanosine [extracellular] + H+ [extracellular] ⇌ Guanosine [cytoplasm] + H+ [cytoplasm] | several | - | HJ97_RS02260 | -
H2O Transport via Diffusion | H2O [extracellular] ⇌ H2O [cytoplasm] | several | - | - | -
Heme transport via ABC system | ATP [cytoplasm] + H2O [cytoplasm] + Protoheme [extracellular] → ADP [cytoplasm] + H+ [cytoplasm] + Protoheme [cytoplasm] + phosphate [cytoplasm] | several | 3.6.3.41 | - | -
hexanesulfonate transport via ABC system | ATP [cytoplasm] + H2O [cytoplasm] + hexanesulfonate [extracellular] → ADP [cytoplasm] + H+ [cytoplasm] + hexanesulfonate [cytoplasm] + phosphate [cytoplasm] | several | - | (HJ97_RS14910 or HJ97_RS20525) and HJ97_RS14915 and HJ97_RS14905 | -
Mercury (Hg+2) ABC transporter | ATP [cytoplasm] + H2O [cytoplasm] + Hg2+ [cytoplasm] → ADP [cytoplasm] + H+ [cytoplasm] + Hg2+ [extracellular] + phosphate [cytoplasm] | several | - | HJ97_RS05235 or HJ97_RS01030 or HJ97_RS23510 | -
Transport of L-Histidine by Y+ Transporter | L-histidine [cytoplasm] ⇌ L-histidine [extracellular] | several | - | 1001721.3.2531_16.peg | -
Hypoxanthine transport irreversible | Hypoxanthine [extracellular] → Hypoxanthine [cytoplasm] | several | - | HJ97_RS08920 | -
L-isoleucine transport via ABC system | ATP [cytoplasm] + H2O [cytoplasm] + L-isoleucine [extracellular] → ADP [cytoplasm] + H+ [cytoplasm] + L-isoleucine [cytoplasm] + phosphate [cytoplasm] | several | - | 1001721.3.2629_24.peg or 1001721.3.2630_25.peg or 1001721.3.2631_26.peg or 1001721.3.2632_23.peg or 1001721.3.2633_22.peg | -
Inosine Transport in via Proton Symport, Reversible | H+ [extracellular] + Inosine [extracellular] ⇌ H+ [cytoplasm] + Inosine [cytoplasm] | several | - | HJ97_RS02260 | -
isethionate transport via ABC system | ATP [cytoplasm] + H2O [cytoplasm] + Isethionic acid [extracellular] → ADP [cytoplasm] + H+ [cytoplasm] + Isethionic acid [cytoplasm] + phosphate [cytoplasm] | several | - | HJ97_RS14905 and (HJ97_RS20525 or HJ97_RS14910) and HJ97_RS14915 | -
L-cysteate transport via ABC system | L-cysteate(1-) [extracellular] + ATP [cytoplasm] + H2O [cytoplasm] → L-cysteate(1-) [cytoplasm] + ADP [cytoplasm] + H+ [cytoplasm] + phosphate [cytoplasm] | several | - | (HJ97_RS14910 or HJ97_RS20525) and HJ97_RS14915 and HJ97_RS14905 | -
L-leucine transport via ABC system | ATP [cytoplasm] + H2O [cytoplasm] + L-leucine [extracellular] → ADP [cytoplasm] + H+ [cytoplasm] + L-leucine [cytoplasm] + phosphate [cytoplasm] | several | - | 1001721.3.2629_24.peg or 1001721.3.2630_25.peg or 1001721.3.2631_26.peg or 1001721.3.2632_23.peg or 1001721.3.2633_22.peg | -
L-lysine transport out via proton antiport reversible | H+ [extracellular] + L-lysine [cytoplasm] ⇌ H+ [cytoplasm] + L-lysine [extracellular] | several | - | HJ97_RS03260 | -
maltohexaose transport via ABC system | ATP [cytoplasm] + H2O [cytoplasm] + Maltohexaose [extracellular] → ADP [cytoplasm] + H+ [cytoplasm] + Maltohexaose [cytoplasm] + phosphate [cytoplasm] | several | - | HJ97_RS19015 or HJ97_RS19010 or HJ97_RS19025 | -
Maltotriose transport via ABC system | ATP [cytoplasm] + H2O [cytoplasm] + maltotriose [extracellular] → ADP [cytoplasm] + H+ [cytoplasm] + maltotriose [cytoplasm] + phosphate [cytoplasm] | several | 3.6.3 | unknown gene and HJ97_RS19015 and HJ97_RS19010 and HJ97_RS19025 | -
maltose transport via ABC system | ATP [cytoplasm] + H2O [cytoplasm] + Maltose [extracellular] → ADP [cytoplasm] + H+ [cytoplasm] + Maltose [cytoplasm] + phosphate [cytoplasm] | several | 3.6.3.19 | HJ97_RS19010 or (HJ97_RS16845 and unknown genes or (HJ97_RS19025 and unknown gene and HJ97_RS19015) | -
L-methionyl-L-alanine transport via ABC system | ATP [cytoplasm] + H2O [cytoplasm] + L-methionyl-L-alanine [extracellular] → ADP [cytoplasm] + H+ [cytoplasm] + L-methionyl-L-alanine [cytoplasm] + phosphate [cytoplasm] | several | - | HJ97_RS21890 or HJ97_RS23655 or HJ97_RS11530 | -
D-methionine transport via ABC system | ATP [cytoplasm] + H2O [cytoplasm] + D-Methionine [extracellular] → ADP [cytoplasm] + H+ [cytoplasm] + D-Methionine [cytoplasm] + phosphate [cytoplasm] | several | - | unknown gene and HJ97_RS11910 and HJ97_RS11900 | -
L-methionine S-oxide transport via ABC system | ATP [cytoplasm] + H2O [cytoplasm] + L-Methionine Sulfoxide [extracellular] → ADP [cytoplasm] + H+ [cytoplasm] + L-Methionine Sulfoxide [cytoplasm] + phosphate [cytoplasm] | several | - | unknown gene and HJ97_RS11910 and HJ97_RS11900 | -
L-methionine R-oxide transport via ABC system | ATP [cytoplasm] + H2O [cytoplasm] + L-methionine-R-sulfoxide [extracellular] → ADP [cytoplasm] + H+ [cytoplasm] + L-methionine-R-sulfoxide [cytoplasm] + phosphate [cytoplasm] | several | - | unknown gene and HJ97_RS11910 and HJ97_RS11900 | -
L-methionine transport via ABC system | ATP [cytoplasm] + H2O [cytoplasm] + L-methionine [extracellular] → ADP [cytoplasm] + H+ [cytoplasm] + L-methionine [cytoplasm] + phosphate [cytoplasm] | several | - | 1001721.3.2845_24.peg or 1001721.3.2846_23.peg or 1001721.3.2847_25.peg or 1001721.3.4123_23.peg | -
Menaquinone Secretion/ Uptake (Menaquinone 8) | Menaquinone 8 [cytoplasm] ⇌ Menaquinone 8 [extracellular] | several | - | - | -
manganese transport in via proton symport | H+ [extracellular] + Mn2+ [extracellular] → H+ [cytoplasm] + Mn2+ [cytoplasm] | several | - | HJ97_RS13430 or HJ97_RS20695 or HJ97_RS01655 or HJ97_RS12340 | -
MOPS transport via ABC system | ATP [cytoplasm] + H2O [cytoplasm] + 3-(n-Morpholino)Propanesulfonic Acid [extracellular] → ADP [cytoplasm] + H+ [cytoplasm] + 3-(n-Morpholino)Propanesulfonic Acid [cytoplasm] + phosphate [cytoplasm] | several | - | HJ97_RS14905 and HJ97_RS14915 and (HJ97_RS20525 or HJ97_RS14910) | -
methanesulfonate transport via ABC system (periplasm) | ATP [cytoplasm] + H2O [cytoplasm] + methanesulfonate [extracellular] → ADP [cytoplasm] + H+ [cytoplasm] + methanesulfonate [cytoplasm] + phosphate [cytoplasm] | several | - | HJ97_RS14905 and HJ97_RS14915 and (HJ97_RS20525 or HJ97_RS14910) | -
Sodium Proton Antiporter (H:Na Is 1:1) | H+ [extracellular] + Sodium [cytoplasm] ⇌ H+ [cytoplasm] + Sodium [extracellular] | several | - | HJ97_RS10680 or HJ97_RS03945 or (unknown gene and HJ97_RS03945) | -
Transport of Ammonium ion | Ammonium [extracellular] ⇌ Ammonium [cytoplasm] | several | 3.2.1.18 | - | -
nickel transport via ABC system | ATP [cytoplasm] + H2O [cytoplasm] + nickel [extracellular] → ADP [cytoplasm] + H+ [cytoplasm] + nickel [cytoplasm] + phosphate [cytoplasm] | several | 3.6.3.24 | HJ97_RS16415 | -
NMN permease | NMN [extracellular] → NMN [cytoplasm] | several | - | 1001721.3.3315_8.peg | -
nitrate transport in via proton symport | H+ [extracellular] + Nitrate [extracellular] → H+ [cytoplasm] + Nitrate [cytoplasm] | several | - | HJ97_RS08070 | -
nitrate transport in via nitrite antiport | Nitrite [cytoplasm] + Nitrate [extracellular] → Nitrite [extracellular] + Nitrate [cytoplasm] | several | - | 1001721.3.3659_9.peg | -
O2 transport in via diffusion | O2 [extracellular] → O2 [cytoplasm] | several | - | - | -
Oxalate secretion by diffusion | oxalate(2-) [cytoplasm] → oxalate(2-) [extracellular] | several | - | - | -
Lead (Pb+2) ABC transporter | ATP [cytoplasm] + H2O [cytoplasm] + Lead [cytoplasm] → ADP [cytoplasm] + H+ [cytoplasm] + Lead [extracellular] + phosphate [cytoplasm] | several | - | HJ97_RS23510 or HJ97_RS01030 or HJ97_RS05235 | -
pimelate transport via diffusion, reversible | Pimelate [extracellular] ⇌ Pimelate [cytoplasm] | several | - | - | -
phosphate transport via ABC system | ATP [cytoplasm] + H2O [cytoplasm] + phosphate [extracellular] → ADP [cytoplasm] + H+ [cytoplasm] + 2 phosphate [cytoplasm] | several | 3.6.3.27 | (HJ97_RS01050 or HJ97_RS21755) and (HJ97_RS01040 or HJ97_RS21765) and (HJ97_RS01045 or HJ97_RS21760) and (HJ97_RS21770 or HJ97_RS01035) | -
Transport of Orthophosphate | H+ [extracellular] + phosphate [extracellular] ⇌ H+ [cytoplasm] + phosphate [cytoplasm] | several | 3.2.1.18 | HJ97_RS01070 or HJ97_RS05410 | -
Pantothenate sodium symporter | Sodium [extracellular] + (R)-Pantothenate [extracellular] → Sodium [cytoplasm] + (R)-Pantothenate [cytoplasm] | several | - | 1001721.3.4549.peg | -
Diphosphate export via proton symport | H+ [cytoplasm] + Diphosphate [cytoplasm] → H+ [extracellular] + Diphosphate [extracellular] | several | - | HJ97_RS01070 or HJ97_RS05410 | -
Transport of Proline via Pat4 | L-proline [extracellular] ⇌ L-proline [cytoplasm] | several | - | HJ97_RS14680 or HJ97_RS13600 | -
L-proline transport via ABC system | ATP [cytoplasm] + H2O [cytoplasm] + L-proline [extracellular] → ADP [cytoplasm] + H+ [cytoplasm] + phosphate [cytoplasm] + L-proline [cytoplasm] | several | - | HJ97_RS24440 or HJ97_RS19730 or HJ97_RS24450 or HJ97_RS24445 | -
L proline transport in via proton symport | H+ [extracellular] + L-proline [extracellular] → H+ [cytoplasm] + L-proline [cytoplasm] | several | - | HJ97_RS14680 or HJ97_RS13600 | -
L-serine reversible transport via proton symport | H+ [extracellular] + L-serine [extracellular] ⇌ H+ [cytoplasm] + L-serine [cytoplasm] | several | - | HJ97_RS05850 | -
spermidine transport via ABC system | ATP [cytoplasm] + H2O [cytoplasm] + Spermidine [extracellular] → ADP [cytoplasm] + H+ [cytoplasm] + phosphate [cytoplasm] + Spermidine [cytoplasm] | several | 3.6.3.31 | - | -
succinate transport via proton symport | H+ [extracellular] + Succinate [extracellular] ⇌ H+ [cytoplasm] + Succinate [cytoplasm] | several | - | - | -
sulfoacetate transport via ABC system | ATP [cytoplasm] + H2O [cytoplasm] + sulfoacetate [extracellular] → ADP [cytoplasm] + H+ [cytoplasm] + phosphate [cytoplasm] + sulfoacetate [cytoplasm] | several | - | HJ97_RS14915 and (HJ97_RS14910 or HJ97_RS20525) and HJ97_RS14905 | -
sulfate transport via ABC system | ATP [cytoplasm] + H2O [cytoplasm] + sulfate [extracellular] → ADP [cytoplasm] + H+ [cytoplasm] + phosphate [cytoplasm] + sulfate [cytoplasm] | several | 3.6.3.25 | (HJ97_RS13695 or HJ97_RS17145) and (HJ97_RS17160 or HJ97_RS02985) and HJ97_RS17150 and HJ97_RS17155 | -
taurine transport via ABC system | ATP [cytoplasm] + H2O [cytoplasm] + Taurine [extracellular] → ADP [cytoplasm] + H+ [cytoplasm] + phosphate [cytoplasm] + Taurine [cytoplasm] | several | 3.6.3.36 | (HJ97_RS14905 and (HJ97_RS14910 or HJ97_RS20525) and HJ97_RS14915) or HJ97_RS15105 | -
Thymidine Transport in via Proton Symport Reversible | H+ [extracellular] + Thymidine [extracellular] ⇌ H+ [cytoplasm] + Thymidine [cytoplasm] | several | - | HJ97_RS02260 | -
Thiamine Transport in via Proton Antiport | H+ [cytoplasm] + Thiamin [extracellular] ⇌ H+ [extracellular] + Thiamin [cytoplasm] | several | - | HJ97_RS08530 or HJ97_RS15780 or HJ97_RS11845 | -
thiosulfate transport via ABC system | ATP [cytoplasm] + H2O [cytoplasm] + thiosulfate(2-) [extracellular] → ADP [cytoplasm] + H+ [cytoplasm] + phosphate [cytoplasm] + thiosulfate(2-) [cytoplasm] | several | 3.6.3.25 | HJ97_RS17160 or HJ97_RS02985 or HJ97_RS13695 or HJ97_RS17145 | -
uracil transport in via proton symport | H+ [extracellular] + uracil [extracellular] → H+ [cytoplasm] + uracil [cytoplasm] | several | - | HJ97_RS08530 or HJ97_RS15780 or HJ97_RS11845 | -
Uridine Transport in via Proton Symport Reversible | H+ [extracellular] + Uridine [extracellular] ⇌ H+ [cytoplasm] + Uridine [cytoplasm] | several | - | HJ97_RS02260 | -
L-valine transport via ABC system | ATP [cytoplasm] + H2O [cytoplasm] + L-valine [extracellular] → ADP [cytoplasm] + H+ [cytoplasm] + phosphate [cytoplasm] + L-valine [cytoplasm] | several | - | 1001721.3.2629_24.peg or 1001721.3.2630_25.peg or 1001721.3.2631_26.peg or 1001721.3.2632_23.peg or 1001721.3.2633_22.peg | -
xanthine transport in via proton symport | H+ [extracellular] + Xanthine [extracellular] → H+ [cytoplasm] + Xanthine [cytoplasm] | several | - | 1001721.3.2979.peg | -
Major Facilitator(MFS) TCDB:2.A.1.14.6 | Chloride [extracellular] ⇌ Chloride [cytoplasm] | several | - | - | -
7-Aminoclonazepam transport, reversible, hypothetical reaction | 7-Aminoclonazepam [extracellular] ⇌ 7-Aminoclonazepam [cytoplasm] | several | - | - | -
7-Amino Nitrozepam transport, reversible, hypothetical reaction | 7-Amino Nitrozepam [extracellular] ⇌ 7-Amino Nitrozepam [cytoplasm] | several | - | - | -
Chloramphenicol transport, reversible, hypothetical reaction | Chloramphenicol [extracellular] ⇌ Chloramphenicol [cytoplasm] | several | - | - | -
Clonazepam transport, reversible, hypothetical reaction | Clonazepam [extracellular] ⇌ Clonazepam [cytoplasm] | several | - | - | -
Nitrosochloramphenicol transport, reversible, hypothetical reaction | Nitrosochloramphenicol [extracellular] ⇌ Nitrosochloramphenicol [cytoplasm] | several | - | - | -
Nitrazepam transport, reversible, hypothetical reaction | Nitrazepam, Benzalin, Neozepam [extracellular] ⇌ Nitrazepam, Benzalin, Neozepam [cytoplasm] | several | - | - | -
Copper transport via ABC system | ATP [cytoplasm] + Cu2+ [extracellular] + H2O [cytoplasm] → ADP [cytoplasm] + Cu2+ [cytoplasm] + H+ [cytoplasm] + phosphate [cytoplasm] | several | 3.6.3.4 | HJ97_RS23510 or HJ97_RS01030 or HJ97_RS05235 | -
Copper export via ATPase | ATP [cytoplasm] + Cu2+ [cytoplasm] + H2O [cytoplasm] → ADP [cytoplasm] + Cu2+ [extracellular] + H+ [cytoplasm] + phosphate [cytoplasm] | several | 3.6.3, 3.6.3.4 | HJ97_RS05235 or HJ97_RS01030 or HJ97_RS23510 | -
glucose/mannose:H+ permease | D-Glutamate [extracellular] + H+ [cytoplasm] + D-Mannose [cytoplasm] ⇌ D-Glutamate [cytoplasm] + H+ [extracellular] + D-Mannose [extracellular] | several | - | HJ97_RS12975 or HJ97_RS22030 | -
D-mannose transport in via proton symport reversible | H+ [extracellular] + D-Mannose [extracellular] ⇌ H+ [cytoplasm] + D-Mannose [cytoplasm] | several | - | HJ97_RS22030 or HJ97_RS12975 | -
magnesium transport via ABC system | ATP [cytoplasm] + H2O [cytoplasm] + magnesium [extracellular] → ADP [cytoplasm] + H+ [cytoplasm] + magnesium [cytoplasm] + phosphate [cytoplasm] | several | 3.6.3.2 | - | -
magnesium transport in/out via permease (no H+) | magnesium [cytoplasm] ⇌ magnesium [extracellular] | several | - | HJ97_RS18995 | -